One subsystem of Path2Models BMID000000141473, a genome-scale metabolic model of Shigella dysenteriae serotype 1 (strain Sd197): 3 reactions and 6 genes.
The model assigns no subsystems; reactions are grouped by the KEGG pathway of their KEGG reaction, so a group may be only a fragment of its pathway. Arrows are two-way because the pipeline did not curate directions.

- H2O + crotonoyl-CoA(4-) <=> (S)-3-hydroxybutanoyl-CoA(4-) in the intracellular. (S)-3-Hydroxybutanoyl-CoA hydro-lyase (EC 4.2.1.-, 4.2.1.116, 4.2.1.17, 4.2.1.55), encoded by SDY_2542 or SDY_3899.
- H2O + 4-nitrophenyl phosphate <=> H(+) + 4-nitrophenolate + phosphate in the intracellular. 4-Nitrophenyl phosphate phosphohydrolase (EC 3.1.3.1, 3.1.3.2, 3.1.3.41), encoded by SDY_0956 or SDY_P004 or SDY_P067.
- H2O + Benzoyl phosphate <=> 2 H(+) + benzoate + phosphate in the intracellular. Benzoyl phosphate phosphohydrolase (EC 3.6.1.7), encoded by SDY_0943.

Genes: SDY_2542, SDY_3899, SDY_0956, SDY_P004, SDY_P067, SDY_0943

Subsystem: Aminobenzoate degradation